1091045.3 (emmamglass/PATHGENN): Starch and sucrose metabolism
Organism: Cutibacterium acnes subsp. defendens ATCC 11828
16 reactions and 25 genes.
The model file names no subsystems; reactions are grouped by the subsystem or pathway that their identifiers have in BiGG, VMH, KEGG or MetaCyc, so a group may be only a fragment of its pathway.
The model names genes by KEGG entries, such as mlu:Mlut_11750. These are probably homologs, not this organism's own genes.

1. 1,4-alpha-D-Glucan:orthophosphate alpha-D-glucosyltransferase (rxn31426_c), EC 2.4.1.1
   Glucose-1-phosphate + Amylose <=> Starch + Phosphate  (cytosol)
   Genes: mlu:Mlut_11750 or pad:TIIST44_09065 or pad:TIIST44_05015 or pad:TIIST44_01225

2. Protein-N(pai)-phosphohistidine:sugar N(pai)-phosphotransferase (rxn15449_c), EC 2.7.1.69
   Maltose + Protein N-pros-phosphohistidine <=> maltose-6-phosphate + Protein histidine  (cytosol)
   Genes: pad:TIIST44_11085 or pad:TIIST44_06160

3. rxn11965 (rxn11965_c), EC 2.7.1.69
   TRHL + Protein N-pros-phosphohistidine <=> Trehalose 6-phosphate + Protein histidine  (cytosol)
   Genes: pad:TIIST44_11085 or pad:TIIST44_06160

4. R06228 (rxn38812_c), EC 3.1.3.12
   H2O + Trehalose 6-phosphate <=> Phosphate + TRHL  (cytosol)
   Genes: pad:TIIST44_09830

5. Maltose alpha-D-glucosylmutase (rxn15226_c), EC 5.4.99.16
   Maltose <=> TRHL  (cytosol)
   Genes: pad:TIIST44_09075

6. Udpglucose:D-Glucose-6-Phosphate 1-Alpha-D-Glucosyltransferase, Nucleus (rxn35505_c), EC 2.4.1.15
   UDP-glucose + 6-O-phosphonato-alpha-D-glucopyranose <=> UDP + Trehalose 6-phosphate  (cytosol)
   Genes: pad:TIIST44_09835

7. R06212 (rxn15604_c), EC 2.7.1.69
   Sucrose + Protein N-pros-phosphohistidine <=> 6-Phosphosucrose + Protein histidine  (cytosol)
   Genes: pad:TIIST44_08935 or scp:HMPREF0833_11118

8. maltose glucohydrolase (rxn32595_c), EC 3.2.1.20
   H2O + Maltose <=> 2 ALPHA-D-GLUCOSE  (cytosol)
   Genes: pad:TIIST44_04505 or sna:Snas_3307 or pad:TIIST44_00960

9. R06088 (rxn28256_c), EC 3.2.1.20, 3.2.1.26, 3.2.1.48
   H2O + Sucrose <=> FRUCTOSE + ALPHA-D-GLUCOSE  (cytosol)
   Genes: pad:TIIST44_04505 or sna:Snas_3307 or pad:TIIST44_00960

10. Alpha,Alpha-Trehalose:Orthophosphate Beta-D-Glucosyltransferase (rxn15360_c), EC 2.4.1.64
   beta-D-Glucose 1-phosphate + ALPHA-D-GLUCOSE => Phosphate + TRHL  (cytosol)
   Genes: bcor:BCOR_0170 or pad:TIIST44_09100

11. D-Glucoside glucohydrolase (rxn06403_c), EC 3.2.1.21
   D-Glucoside + H2O <=> ROH + D-Glucose  (cytosol)
   Genes: noa:BKM31_32915 or pad:TIIST44_09675 or now:GBF35_11770 or lxy:O159_27230 or pra:PALO_06090

12. Cellobiose Glucohydrolase (rxn33580_c), EC 3.2.1.21
   CELB + H2O <=> 2 beta-D-Glucose  (cytosol)
   Genes: noa:BKM31_32915 or pad:TIIST44_09675 or now:GBF35_11770 or lxy:O159_27230 or pra:PALO_06090

13. ATP:alpha-maltose 1-phosphotransferase (rxn16792_c), EC 2.7.1.175
   ATP + Maltose <=> 4-O-alpha-D-glucopyranosyl-1-O-phosphonato-alpha-D-glucopyranose + ADP + H+  (cytosol)
   Genes: pad:TIIST44_09080

14. Adenosine Diphosphate Glucose Pyrophosphorylase (rxn19776_c), EC 2.7.7.27
   ATP + Glucose-1-phosphate => ADPglucose + PPi  (cytosol)
   Genes: pak:HMPREF0675_3707

15. UDP glucuronic epimerase (rxn38824_c), EC 5.1.3.6
   UDPglucuronate <=> UDPgalacturonate  (cytosol)
   Genes: deo:CAY53_10930

16. beta-D-Glucose 1-phosphate 1,6-phosphomutase (rxn01967_c), EC 5.4.2.6
   beta-D-Glucose 1-phosphate <=> beta-D-Glucose 6-phosphate  (cytosol)
   Genes: tau:Tola_2149

Genes: mlu:Mlut_11750, pad:TIIST44_09065, pad:TIIST44_05015, pad:TIIST44_01225, pad:TIIST44_11085, pad:TIIST44_06160, pad:TIIST44_04505, sna:Snas_3307, pad:TIIST44_00960, pad:TIIST44_09830, pad:TIIST44_08935, scp:HMPREF0833_11118, noa:BKM31_32915, pad:TIIST44_09675, now:GBF35_11770, lxy:O159_27230, pra:PALO_06090, pad:TIIST44_09080, bcor:BCOR_0170, pad:TIIST44_09100, pad:TIIST44_09835, pak:HMPREF0675_3707, pad:TIIST44_09075, deo:CAY53_10930, tau:Tola_2149